Path2Models BMID000000142100: Tetracycline biosynthesis
Organism: Chlamydia psittaci C19/98
1 reaction and 4 genes.
The model assigns no subsystems; reactions are grouped by the KEGG pathway of their KEGG reaction, so a group may be only a fragment of its pathway. Arrows are two-way because the pipeline did not curate directions.

1. Acetyl-CoA:carbon-dioxide ligase (ADP-forming) (MNXR358_i), EC 6.4.1.2
   H(+) + malonyl-CoA(5-) + ADP + phosphate <=> acetyl-CoA(4-) + ATP + bicarbonate  (intracellular)
   Genes: CPS0C_0382 or CPS0C_0419 or CPS0C_0608 or CPS0C_0609
   KEGG R00742

Genes: CPS0C_0382, CPS0C_0419, CPS0C_0608, CPS0C_0609